A KEGG organism pathway
Organism: Escherichia coli O9 HS (commensal) (Prokaryotes > Bacteria > Enterobacteria > Escherichia)
Derived from the reference map by orthology, which does not show that the pathway is active here.

Reaction sequence 1
Step 1: D-Fructose 6-phosphate <=> D-Mannose 6-phosphate. D-Mannose 6-phosphate <=> D-Fructose 6-phosphate (R00772, EC 5.3.1.8). Catalysed by mannose-6-phosphate isomerase: manA (EcHS_A1688).
Step 2: D-Mannose 6-phosphate <=> D-Mannose 1-phosphate (R01818, EC 5.4.2.8). Catalysed by phosphomannomutase: EcHS_A2172.
Step 3: D-Mannose 1-phosphate => GDP-mannose. GTP + D-Mannose 1-phosphate <=> Diphosphate + GDP-mannose (R00885, EC 2.7.7.13). Catalysed by mannose-1-phosphate guanylyltransferase: manC (EcHS_A2173).

Further reactions
* D-Fructose => D-Fructose 6-phosphate. ATP + D-Fructose <=> ADP + D-Fructose 6-phosphate (R00760, EC 2.7.1.4). Catalysed by fructokinase: mak (EcHS_A0462).
* D-Fructose 6-phosphate => D-Fructose 1,6-bisphosphate. ATP + D-Fructose 6-phosphate <=> ADP + D-Fructose 1,6-bisphosphate (R00756, EC 2.7.1.11). Catalysed by 6-phosphofructokinase 1: pfkA (EcHS_A4146); 6-phosphofructokinase 2: pfkB (EcHS_A1804).
* D-Fructose 1,6-bisphosphate => D-Fructose 6-phosphate. D-Fructose 1,6-bisphosphate + H2O <=> D-Fructose 6-phosphate + Orthophosphate (R00762, EC 3.1.3.11). Catalysed by fructose-1,6-bisphosphatase II: glpX1 (EcHS_A4156), glpX2 (EcHS_A3088); fructose-1,6-bisphosphatase I: fbp (EcHS_A4485).
* D-Fructose 1,6-bisphosphate <=> D-Glyceraldehyde 3-phosphate. D-Fructose 1,6-bisphosphate <=> Glycerone phosphate + D-Glyceraldehyde 3-phosphate (R01068, EC 4.1.2.13). Catalysed by fructose-bisphosphate aldolase, class II: fbaA (EcHS_A3083); fructose-bisphosphate aldolase, class I: fbaB (EcHS_A2233).
* D-Glyceraldehyde 3-phosphate <=> Glycerone phosphate (R01015, EC 5.3.1.1). Catalysed by triosephosphate isomerase (TIM): tpiA (EcHS_A4150).
* D-Fructose 1-phosphate <=> Glycerone phosphate + D-Glyceraldehyde (R02568, EC 4.1.2.13). Catalysed by fructose-bisphosphate aldolase, class II: fbaA; fructose-bisphosphate aldolase, class I: fbaB.
* D-Fructose 1-phosphate => D-Fructose 1,6-bisphosphate. ATP + D-Fructose 1-phosphate <=> ADP + D-Fructose 1,6-bisphosphate (R13203, EC 2.7.1.56). Catalysed by 1-phosphofructokinase: fruK (EcHS_A2305).
* D-Fructose => D-Fructose 1-phosphate. Protein N(pi)-phospho-L-histidine + D-Fructose <=> Protein histidine + D-Fructose 1-phosphate (R03232, EC 2.7.1.202). Catalysed by fructose PTS system EIIBC or EIIC component: fruA (EcHS_A2304).
* D-Mannose => D-Mannose 6-phosphate. Protein N(pi)-phospho-L-histidine + D-Mannose <=> Protein histidine + D-Mannose 6-phosphate (R02630, EC 2.7.1.191). Catalysed by mannose PTS system EIIAB component: manX (EcHS_A1907); mannose PTS system EIIC component: manY (EcHS_A1908); mannose PTS system EIID component: manZ (EcHS_A1909).
* L-Rhamnose <=> L-Rhamnulose (R02437, EC 5.3.1.14). Catalysed by L-rhamnose isomerase: rhaA (EcHS_A4132).
* L-Rhamnulose => L-Rhamnulose 1-phosphate. ATP + L-Rhamnulose <=> ADP + L-Rhamnulose 1-phosphate (R03014, EC 2.7.1.5). Catalysed by rhamnulokinase: rhaB (EcHS_A4133).
* L-Rhamnulose 1-phosphate => (S)-Lactaldehyde + Glycerone phosphate. L-Rhamnulose 1-phosphate <=> Glycerone phosphate + (S)-Lactaldehyde (R02263, EC 4.1.2.19). Catalysed by rhamnulose-1-phosphate aldolase: rhaD (EcHS_A4130).
* L-Rhamnonate => 2-Dehydro-3-deoxy-L-rhamnonate. L-Rhamnonate <=> 2-Dehydro-3-deoxy-L-rhamnonate + H2O (R03774, EC 4.2.1.90). Catalysed by L-rhamnonate dehydratase: EcHS_A2389.
* 2-Dehydro-3-deoxy-L-rhamnonate => (S)-Lactaldehyde. 2-Dehydro-3-deoxy-L-rhamnonate <=> (S)-Lactaldehyde + Pyruvate (R02261, EC 4.1.2.53). Catalysed by 2-dehydro-3-deoxy-L-rhamnonate aldolase: EcHS_A2387.
* alpha-D-Glucose <=> D-Fructose (R00878, EC 5.3.1.5). Catalysed by xylose isomerase: xylA (EcHS_A3768).
* D-Sorbitol => Sorbitol 6-phosphate. Protein N(pi)-phospho-L-histidine + D-Sorbitol <=> Protein histidine + Sorbitol 6-phosphate (R05820, EC 2.7.1.198). Catalysed by glucitol/sorbitol PTS system EIIA component: srlB (EcHS_A2840); glucitol/sorbitol PTS system EIIB component: srlE (EcHS_A2839); glucitol/sorbitol PTS system EIIC component: srlA (EcHS_A2838).
* Sorbitol 6-phosphate <=> Sorbose 1-phosphate. Sorbitol 6-phosphate + NADP+ <=> Sorbose 1-phosphate + NADPH + H+ (R03234, EC 1.1.1.-). Catalysed by L-sorbose 1-phosphate reductase: sorE (EcHS_A3089).
* Sorbitol 6-phosphate <=> D-Fructose 6-phosphate. Sorbitol 6-phosphate + NAD+ <=> D-Fructose 6-phosphate + NADH + H+ (R07133, EC 1.1.1.140). Catalysed by sorbitol-6-phosphate 2-dehydrogenase: srlD (EcHS_A2841).
* L-Fucose <=> L-Fuculose (R03163, EC 5.3.1.25, 5.3.1.3). Catalysed by L-fucose/D-arabinose isomerase: fucI (EcHS_A2946).
* L-Fuculose => L-Fuculose 1-phosphate. ATP + L-Fuculose <=> ADP + L-Fuculose 1-phosphate (R03241, EC 2.7.1.51). Catalysed by L-fuculokinase: fucK (EcHS_A2947).
* L-Fuculose 1-phosphate => (S)-Lactaldehyde + Glycerone phosphate. L-Fuculose 1-phosphate <=> Glycerone phosphate + (S)-Lactaldehyde (R02262, EC 4.1.2.17). Catalysed by L-fuculose-phosphate aldolase: fucA (EcHS_A2944).
* D-Allose 6-phosphate <=> D-Allulose 6-phosphate (R09030, EC 5.3.1.6). Catalysed by ribose 5-phosphate isomerase B: EcHS_A4331.
* D-Mannitol 1-phosphate <=> D-Fructose 6-phosphate. D-Mannitol 1-phosphate + NAD+ <=> D-Fructose 6-phosphate + NADH + H+ (R00758, EC 1.1.1.17). Catalysed by mannitol-1-phosphate 5-dehydrogenase: mtlD (EcHS_A3807).
* D-Mannitol 1-phosphate <=> Mannitol. D-Mannitol 1-phosphate + H2O <=> Mannitol + Orthophosphate (R02167, EC 3.1.3.22). Catalysed by mannitol-1-/sugar-/sorbitol-6-phosphatase: yfbT (EcHS_A2442); mannitol-1-/sugar-/sorbitol-6-/2-deoxyglucose-6-phosphatase: EcHS_A1808.
* Mannitol => D-Mannitol 1-phosphate. Protein N(pi)-phospho-L-histidine + Mannitol <=> Protein histidine + D-Mannitol 1-phosphate (R02704, EC 2.7.1.197). Catalysed by mannitol PTS system EIICBA or EIICB component: mtlA (EcHS_A3806), EcHS_A3090.

Name of this pathway: Fructose and mannose metabolism - Escherichia coli O9 HS (commensal)
KEGG pathway ecx00051
Class: Metabolism > Carbohydrate metabolism

Modules complete in this genome
* GDP-Man biosynthesis, Fru-6P => GDP-Man (M01000)
